Cardiolipin Biosynthesis CL(14:0/18:0/18:4(6Z,9Z,12Z,15Z)/18:1(9Z)) (SMP0200632)

Organism: Homo sapiens
Category: Metabolite Pathway / Metabolic

Description:
Cardiolipin (CL) is an important component of the inner mitochondrial membrane where it constitutes about 20% of the total lipid composition. It is essential for the optimal function of numerous enzymes that are involved in mitochondrial energy metabolism (Wikipedia). Cardiolipin biosynthesis occurs mainly in the mitochondria, but there also exists an alternative synthesis route for CDP-diacylglycerol that takes place in the endoplasmic reticulum. This second route may supplement this pathway. All membrane-localized enzymes are coloured dark green in the image. First, dihydroxyacetone phosphate (or glycerone phosphate) from glycolysis is used by the cytosolic enzyme glycerol-3-phosphate dehydrogenase [NAD(+)] to synthesize sn-glycerol 3-phosphate. Second, the mitochondrial outer membrane enzyme glycerol-3-phosphate acyltransferase esterifies an acyl-group to the sn-1 position of sn-glycerol 3-phosphate to form 1-acyl-sn-glycerol 3-phosphate (lysophosphatidic acid or LPA). Third, the enzyme 1-acyl-sn-glycerol-3-phosphate acyltransferase converts LPA into phosphatidic acid (PA or 1,2-diacyl-sn-glycerol 3-phosphate) by esterifying an acyl-group to the sn-2 position of the glycerol backbone. PA is then transferred to the inner mitochondrial membrane to continue cardiolipin synthesis. Fourth, magnesium-dependent phosphatidate cytidylyltransferase catalyzes the conversion of PA into CDP-diacylglycerol. Fifth, CDP-diacylglycerol--glycerol-3-phosphate 3-phosphatidyltransferase synthesizes phosphatidylglycerophosphate (PGP). Sixth, phosphatidylglycerophosphatase and protein-tyrosine phosphatase dephosphorylates PGP to form phosphatidylglycerol (PG). Last, cardiolipin synthase catalyzes the synthesis of cardiolipin by transferring a phosphatidyl group from a second CDP-diacylglycerol to PG. It requires a divalent metal cation cofactor.

Reactions among these elements:
1. Dihydroxyacetone phosphate + NADH => Glycerol 3-phosphate + NAD; enzyme: Glycerol-3-phosphate dehydrogenase [NAD(+)], cytoplasmic (GPD1)
2. CDP-DG(14:0/18:0) + Glycerol 3-phosphate => PGP(14:0/18:0) + Cytidine monophosphate; enzyme: CDP-diacylglycerol--glycerol-3-phosphate 3-phosphatidyltransferase, mitochondrial
3. Tetradecanoyl-CoA  + Glycerol 3-phosphate => Coenzyme A + LysoPA(14:0/0:0); enzyme: Glycerol-3-phosphate acyltransferase (GPAM), glycerol-3-phosphate acyltransferase
4. LysoPA(14:0/0:0) + Stearoyl-CoA => Coenzyme A + PA(14:0/18:0); enzyme: 1-Acyl-sn-glycerol-3-phosphate acyltransferase epsilon

Proteins:
Glycerol-3-phosphate dehydrogenase [NAD(+)], cytoplasmic (GPD1, P21695); 1-Acyl-sn-glycerol-3-phosphate acyltransferase epsilon (AGPAT5, Q9NUQ2); Phosphatidate cytidylyltransferase 2 (CDS2, O95674); CDP-diacylglycerol--glycerol-3-phosphate 3-phosphatidyltransferase, mitochondrial (PGS1, Q32NB8); Phosphatidylglycerophosphatase and protein-tyrosine phosphatase 1 (PTPMT1, Q8WUK0); Cardiolipin synthase (CRLS1, Q9UJA2); Glycerol-3-phosphate acyltransferase

Genes in the diagram:
GPAM

Metabolites:
CDP-DG(14:0/18:0); Coenzyme A; Cytidine monophosphate; Cytidine triphosphate; Dihydroxyacetone phosphate; Glycerol 3-phosphate; Hydrogen Ion; LysoPA(14:0/0:0); NAD; NADH; PA(14:0/18:0); PG(16:0/16:0); PGP(14:0/18:0); Phosphate; Pyrophosphate; Stearoyl-CoA; Tetradecanoyl-CoA ; Water

References:
PMID 16678169, PMID 21173190, PMID 22409430, PMID 18238778, PMID 24549054, PMID 7772607, PMID 14702039, PMID 17974005